# Cardiolipin Biosynthesis CL(a-13:0/15:0/16:0/i-18:0) (SMP0678621)

Organism: Rattus norvegicus
Category: Metabolite Pathway / Metabolic
Propagated by homology from SMP0232012

## Summary
Cardiolipin (CL) is an important component of the inner mitochondrial membrane where it constitutes about 20% of the total lipid composition. It is essential for the optimal function of numerous enzymes that are involved in mitochondrial energy metabolism (Wikipedia). Cardiolipin biosynthesis occurs mainly in the mitochondria, but there also exists an alternative synthesis route for CDP-diacylglycerol that takes place in the endoplasmic reticulum. This second route may supplement this pathway. All membrane-localized enzymes are coloured dark green in the image. First, dihydroxyacetone phosphate (or glycerone phosphate) from glycolysis is used by the cytosolic enzyme glycerol-3-phosphate dehydrogenase [NAD(+)] to synthesize sn-glycerol 3-phosphate. Second, the mitochondrial outer membrane enzyme glycerol-3-phosphate acyltransferase esterifies an acyl-group to the sn-1 position of sn-glycerol 3-phosphate to form 1-acyl-sn-glycerol 3-phosphate (lysophosphatidic acid or LPA). Third, the enzyme 1-acyl-sn-glycerol-3-phosphate acyltransferase converts LPA into phosphatidic acid (PA or 1,2-diacyl-sn-glycerol 3-phosphate) by esterifying an acyl-group to the sn-2 position of the glycerol backbone. PA is then transferred to the inner mitochondrial membrane to continue cardiolipin synthesis. Fourth, magnesium-dependent phosphatidate cytidylyltransferase catalyzes the conversion of PA into CDP-diacylglycerol. Fifth, CDP-diacylglycerol--glycerol-3-phosphate 3-phosphatidyltransferase synthesizes phosphatidylglycerophosphate (PGP). Sixth, phosphatidylglycerophosphatase and protein-tyrosine phosphatase dephosphorylates PGP to form phosphatidylglycerol (PG). Last, cardiolipin synthase catalyzes the synthesis of cardiolipin by transferring a phosphatidyl group from a second CDP-diacylglycerol to PG. It requires a divalent metal cation cofactor.

## References
PMID 15057822, PMID 22673903, PMID 15489334, PMID 15632090